Bacillus subtilis subsp. subtilis str. 168 SEED model (ModelSEED/ProjectNotebooks): Acetyl-CoA fermentation to Butyrate
Organism: Bacillus subtilis subsp. subtilis str. 168
4 reactions and 6 genes.

1. (S)-3-Hydroxybutanoyl-CoA:NAD+ oxidoreductase (rxn01451), EC 1.1.1.35
   NAD + (S)-3-Hydroxybutyryl-CoA <-> NADH + H+ + Acetoacetyl-CoA  (cytosol)
   Genes: (peg.2420) or (peg.3289)

2. Butanoyl-CoA:acetate CoA-transferase (rxn00875), EC 2.8.3.8
   Acetate + Butyryl-CoA <-> Acetyl-CoA + Butyrate  (cytosol)
   Genes: peg.1976 and peg.1977

3. ATP:butyrate 1-phosphotransferase (rxn01236), EC 2.7.2.7
   ATP + H+ + Butyrate <-> ADP + Butanoylphosphate  (cytosol)
   Genes: peg.2411

4. Butanoyl-CoA:orthophosphate butanoyltransferase (rxn00871), EC 2.3.1.19
   Phosphate + H+ + Butyryl-CoA <-> CoA + Butanoylphosphate  (cytosol)
   Genes: peg.2413

Genes: peg.2420, peg.3289, peg.1976, peg.1977, peg.2413, peg.2411